EMBL GEMs Streptococcus pyogenes M1 GAS SF370: Folate Metabolism
Organism: Streptococcus pyogenes M1 GAS SF370
12 reactions and 9 genes.
The model file names no subsystems; reactions are grouped by the subsystem or pathway that their identifiers have in BiGG, VMH, KEGG or MetaCyc, so a group may be only a fragment of its pathway.

- 2 H+ + 5forthf c -> 5,10-Methenyltetrahydrofolate + Ammonium in the cytosol. Formimidoyltransferase cyclodeaminase reversible (EC 4.3.1.4), no gene assigned.
- H2O + 5,10-Methenyltetrahydrofolate <-> 10-Formyltetrahydrofolate + H+ in the cytosol. Methenyltetrahydrofolate cyclohydrolase (EC 3.5.4.9), encoded by NP_269351.1 or NP_269579.1 or NP_270016.1.
- 5,10-Methylenetetrahydrofolate + NADP+ <-> 5,10-Methenyltetrahydrofolate + NADPH in the cytosol. Methylenetetrahydrofolate dehydrogenase (NADP) (EC 1.5.1.5), encoded by NP_269579.1.
- H2O + 5,10-Methenyltetrahydrofolate -> 5-Formyltetrahydrofolate + H+ in the cytosol. Tetrahydrofolate aminomethyltransferase (EC 2.1.2.10), encoded by NP_269296.1.
- 5-Formyltetrahydrofolate + L-Glutamate + H+ -> 5,6,7,8-Tetrahydrofolate + N-Formyl-L-glutamate in the cytosol. 5-Formyltetrahydrofolate (EC 2.1.2.5), encoded by NP_270015.1.
- ATP + Formate + 5,6,7,8-Tetrahydrofolate -> 10-Formyltetrahydrofolate + ADP + Phosphate in the cytosol. Formate-tetrahydrofolate ligase (EC 6.3.4.3), encoded by NP_269579.1 or NP_270017.1.
- L-Glutamate + 5forthf c <-> H+ + 5,6,7,8-Tetrahydrofolate + N-Formimidoyl-L-glutamate in the cytosol. Formimidoyltransferase cyclodeaminase (EC 4.3.1.4), encoded by NP_270015.1.
- Glycolaldehyde + H2O + NAD+ -> Glycolate + 2 H+ + NADH in the cytosol. Glycolaldehyde dehydrogenase (EC 1.2.1.21), no gene assigned.
- ATP + 2 Amino 4 hydroxy 6 hydroxymethyl 7 8 dihydropteridine -> AMP + H+ + 2 Amino 4 hydroxy 6 hydroxymethyl 7 8 dihydropteridine diphosphate in the cytosol. 2-amino-4-hydroxy-6-hydroxymethyldihydropteridine diphosphokinase, encoded by NP_269257.1.
- 4-Aminobenzoate + 2 Amino 4 hydroxy 6 hydroxymethyl 7 8 dihydropteridine diphosphate -> Dihydropteroate + Diphosphate in the cytosol. Dihydropteroate synthase (EC 2.5.1.15), encoded by NP_269255.1.
- 7,8-Dihydrofolate + NADP+ <-> NADPH + Folate in the cytosol. Dihydrofolate reductase, encoded by NP_269082.1.
- NADPH + Folate -> 7,8-Dihydrofolate + NADP+ in the cytosol. Folate reductase (EC 1.5.1.3), no gene assigned.